AGORA2 Escherichia coli 2726950: Purine synthesis
Organism: Escherichia coli 2726950
13 reactions and 13 genes.

reaction | equation | compartment | EC | gene rule | PMID
ADSL1r: adenylsuccinate lyase | N6-(1,2-Dicarboxyethyl)-AMP <-> AMP + Fumarate | cytosol | 4.3.2.2 | (EC2726950_RS07535 or WP_000423742.1) or (EC2726950_RS07535 or WP_000423742.1) | -
ADSL2r: adenylosuccinate lyase | (S)-2-[5-Amino-1-(5-phospho-D-ribosyl)imidazole-4-carboxamido]succinate <-> 5-Amino-1-(5-Phospho-D-ribosyl)imidazole-4-carboxamide + Fumarate | cytosol | 4.3.2.2 | (WP_000423742.1 or EC2726950_RS07535) or (EC2726950_RS07535 or WP_000423742.1) | -
AICART: Phosphoribosylaminoimidazolecarboxamide Formyltransferase | 10-Formyltetrahydrofolate + 5-Amino-1-(5-Phospho-D-ribosyl)imidazole-4-carboxamide <-> 5-Formamido-1-(5-phospho-D-ribosyl)imidazole-4-carboxamide + 5,6,7,8-Tetrahydrofolate | cytosol | 2.1.2.3 | 1116123.3.4590_12.peg | -
IMPC: IMP Cyclohydrolase | H2O + IMP <-> 5-Formamido-1-(5-phospho-D-ribosyl)imidazole-4-carboxamide | cytosol | 2.1.2.3, 3.5.4.10 | 1116123.3.4590_12.peg | -
GLUPRT: Glutamine Phosphoribosyldiphosphate Amidotransferase | L-glutamine + H2O + 5-Phospho-alpha-D-ribose 1-diphosphate -> L-glutamate + Diphosphate + 5-Phospho-beta-D-ribosylamine | cytosol | 2.4.2.14 | 1116123.3.2801.peg | -
PRAGS: phosphoribosylglycinamide synthetase | ATP + Glycine + 5-Phospho-beta-D-ribosylamine -> ADP + N1-(5-Phospho-D-ribosyl)glycinamide + H+ + phosphate | cytosol | 6.3.4.13 | 1116123.3.4589.peg | -
GARFTi: phosphoribosylglycinamide formyltransferase, irreversible | 10-Formyltetrahydrofolate + N1-(5-Phospho-D-ribosyl)glycinamide -> N2-Formyl-N1-(5-phospho-D-ribosyl)glycinamide + H+ + 5,6,7,8-Tetrahydrofolate | cytosol | 2.1.2.2 | 1116123.3.2968_3.peg | -
PRFGS: Phosphoribosylformylglycinamidine Synthase | ATP + N2-Formyl-N1-(5-phospho-D-ribosyl)glycinamide + L-glutamine + H2O -> ADP + 2-(Formamido)-N1-(5-phospho-D-ribosyl)acetamidine + L-glutamate + H+ + phosphate | cytosol | 6.3.5.3 | 1116123.3.3032_5_6.peg or 1116123.3.3032_5_6.peg | -
PRAIS: phosphoribosylaminoimidazole synthase | ATP + 2-(Formamido)-N1-(5-phospho-D-ribosyl)acetamidine -> ADP + 5-amino-1-(5-phospho-D-ribosyl)imidazole + 2 H+ + phosphate | cytosol | 6.3.3.1 | 1116123.3.2967_8.peg | -
AIRC4: Phosphoribosylaminoimidazole carboxylase | 5-amino-1-(5-phospho-D-ribosyl)imidazole + ATP + Bicarbonate -> 5-amino-1-(5-phospho-D-ribosyl)imidazole-4-carboxylate + ADP + H+ + phosphate | cytosol | 4.1.1.21 | 1116123.3.826_9.peg | -
PRASCSi: phosphoribosylaminoimidazolesuccinocarboxamide synthase | 5-amino-1-(5-phospho-D-ribosyl)imidazole-4-carboxylate + L-aspartate + ATP -> (S)-2-[5-Amino-1-(5-phospho-D-ribosyl)imidazole-4-carboxamido]succinate + ADP + H+ + phosphate | cytosol | 6.3.2.6 | 1116123.3.2943_10.peg | -
GART: GAR transformylase-T | ATP + Formate + N1-(5-Phospho-D-ribosyl)glycinamide -> ADP + N2-Formyl-N1-(5-phospho-D-ribosyl)glycinamide + H+ + phosphate | cytosol | 2.1.2.- | EC2726950_RS11870 or WP_000173484.1 | -
INSK: Insosine Kinase | ATP + Inosine -> ADP + H+ + IMP | cytosol | 2.7.1.73 | EC2726950_RS04125 | -